A KEGG organism pathway
Organism: Rhodopseudomonas boonkerdii (Prokaryotes > Bacteria > Alphaproteobacteria > Rhodopseudomonas)
Genes are placed on KEGG's reference pathway by orthology. The organism may not use every step.

[Reaction sequence 1]
1. beta-D-Glucose 6-phosphate => D-Glucono-1,5-lactone 6-phosphate. beta-D-Glucose 6-phosphate + NADP+ <=> D-Glucono-1,5-lactone 6-phosphate + NADPH + H+ (R02736, EC 1.1.1.363, 1.1.1.49). Catalysed by glucose-6-phosphate 1-dehydrogenase: E0H22_08125. Alternatively: beta-D-Glucose 6-phosphate + NAD+ <=> D-Glucono-1,5-lactone 6-phosphate + NADH + H+ (R10907, EC 1.1.1.363). Catalysed by glucose-6-phosphate 1-dehydrogenase: E0H22_08125.
2. D-Glucono-1,5-lactone 6-phosphate => 6-Phospho-D-gluconate. D-Glucono-1,5-lactone 6-phosphate + H2O <=> 6-Phospho-D-gluconate (R02035, EC 3.1.1.31). Catalysed by 6-phosphogluconolactonase: pgl (E0H22_08120); 6-phosphogluconolactonase: E0H22_19940.
3. 6-Phospho-D-gluconate => D-Ribulose 5-phosphate. 6-Phospho-D-gluconate + NADP+ <=> D-Ribulose 5-phosphate + CO2 + NADPH + H+ (R01528, EC 1.1.1.44). Catalysed by 6-phosphogluconate dehydrogenase: gnd (E0H22_08130). Alternatively: 6-Phospho-D-gluconate + NAD+ <=> D-Ribulose 5-phosphate + CO2 + NADH + H+ (R10221, EC 1.1.1.343). Catalysed by 6-phosphogluconate dehydrogenase: gnd.
4. D-Ribulose 5-phosphate <=> D-Xylulose 5-phosphate (R01529, EC 5.1.3.1). Catalysed by ribulose-phosphate 3-epimerase: E0H22_10260.
5. From the product of step 3: D-Ribulose 5-phosphate <=> D-Ribose 5-phosphate. D-Ribose 5-phosphate <=> D-Ribulose 5-phosphate (R01056, EC 5.3.1.6). Catalysed by ribose 5-phosphate isomerase A: rpiA (E0H22_11080).
6. D-Ribose 5-phosphate + D-Xylulose 5-phosphate <=> Sedoheptulose 7-phosphate + D-Glyceraldehyde 3-phosphate. Sedoheptulose 7-phosphate + D-Glyceraldehyde 3-phosphate <=> D-Ribose 5-phosphate + D-Xylulose 5-phosphate (R01641, EC 2.2.1.1). Catalysed by transketolase: tkt (E0H22_20960).
7. Sedoheptulose 7-phosphate + D-Glyceraldehyde 3-phosphate <=> D-Erythrose 4-phosphate + D-Fructose 6-phosphate (R08575, EC 2.2.1.2). Catalysed by transaldolase / glucose-6-phosphate isomerase: E0H22_08135.
8. D-Erythrose 4-phosphate + D-Xylulose 5-phosphate <=> D-Fructose 6-phosphate + D-Glyceraldehyde 3-phosphate. D-Fructose 6-phosphate + D-Glyceraldehyde 3-phosphate <=> D-Erythrose 4-phosphate + D-Xylulose 5-phosphate (R01067, EC 2.2.1.1). Catalysed by transketolase: tkt.
9. D-Fructose 6-phosphate <=> alpha-D-Glucose 6-phosphate. alpha-D-Glucose 6-phosphate <=> D-Fructose 6-phosphate (R13199, EC 5.3.1.9). Catalysed by transaldolase / glucose-6-phosphate isomerase: E0H22_08135.
10. alpha-D-Glucose 6-phosphate <=> beta-D-Glucose 6-phosphate (R02739, EC 5.3.1.9). Catalysed by transaldolase / glucose-6-phosphate isomerase: E0H22_08135.

[Reaction sequence 2]
1. Acetyl-CoA + Oxaloacetate <=> Citrate. Citrate + CoA <=> Acetyl-CoA + H2O + Oxaloacetate (R00351, EC 2.3.3.1). Catalysed by citrate synthase: gltA (E0H22_12905).
2. Citrate => Isocitrate. Citrate <=> cis-Aconitate + H2O (R01325, EC 4.2.1.3). Catalysed by aconitate hydratase: acnA (E0H22_00805). Then: Isocitrate <=> cis-Aconitate + H2O (R01900, EC 4.2.1.3). Catalysed by aconitate hydratase: acnA. Alternatively: Citrate <=> Isocitrate (R01324, EC 4.2.1.3). Catalysed by aconitate hydratase: acnA.
3. Isocitrate => 2-Oxoglutarate. Isocitrate + NADP+ <=> Oxalosuccinate + NADPH + H+ (R01899, EC 1.1.1.42). Catalysed by isocitrate dehydrogenase: E0H22_09940. Then: Oxalosuccinate <=> 2-Oxoglutarate + CO2 (R00268, EC 1.1.1.42). Catalysed by isocitrate dehydrogenase: E0H22_09940. Alternatively: Isocitrate + NADP+ <=> 2-Oxoglutarate + CO2 + NADPH + H+ (R00267, EC 1.1.1.42). Catalysed by isocitrate dehydrogenase: E0H22_09940.
4. 2-Oxoglutarate + Enzyme N6-(lipoyl)lysine => [Dihydrolipoyllysine-residue succinyltransferase] S-succinyldihydrolipoyllysine. 2-Oxoglutarate + Thiamin diphosphate <=> 3-Carboxy-1-hydroxypropyl-ThPP + CO2 (R00621, EC 1.2.4.2). Catalysed by 2-oxoglutarate dehydrogenase E1 component: E0H22_00905. Then: 3-Carboxy-1-hydroxypropyl-ThPP + Enzyme N6-(lipoyl)lysine <=> [Dihydrolipoyllysine-residue succinyltransferase] S-succinyldihydrolipoyllysine + Thiamin diphosphate (R03316, EC 1.2.4.2). Catalysed by 2-oxoglutarate dehydrogenase E1 component: E0H22_00905. Alternatively: 2-Oxoglutarate + Enzyme N6-(lipoyl)lysine <=> [Dihydrolipoyllysine-residue succinyltransferase] S-succinyldihydrolipoyllysine + CO2 (R01700, EC 1.2.4.2). Catalysed by 2-oxoglutarate dehydrogenase E1 component: E0H22_00905.
5. [Dihydrolipoyllysine-residue succinyltransferase] S-succinyldihydrolipoyllysine => Succinyl-CoA + Enzyme N6-(dihydrolipoyl)lysine. Succinyl-CoA + Enzyme N6-(dihydrolipoyl)lysine <=> CoA + [Dihydrolipoyllysine-residue succinyltransferase] S-succinyldihydrolipoyllysine (R02570, EC 2.3.1.61). Catalysed by 2-oxoglutarate dehydrogenase E2 component (dihydrolipoamide succinyltransferase): odhB (E0H22_00910).
6. Enzyme N6-(dihydrolipoyl)lysine => Enzyme N6-(lipoyl)lysine. Enzyme N6-(dihydrolipoyl)lysine + NAD+ <=> Enzyme N6-(lipoyl)lysine + NADH + H+ (R07618, EC 1.8.1.4). Catalysed by dihydrolipoyl dehydrogenase: E0H22_00920, lpdA (E0H22_13115).
7. Succinyl-CoA <=> Succinate. ATP + Succinate + CoA <=> ADP + Orthophosphate + Succinyl-CoA (R00405, EC 6.2.1.5). Catalysed by succinyl-CoA synthetase alpha subunit: sucD (E0H22_00865); succinyl-CoA synthetase beta subunit: E0H22_00860.
8. Succinate <=> Fumarate. Quinone + Succinate <=> Hydroquinone + Fumarate (R02164, EC 1.3.5.1). Catalysed by succinate dehydrogenase flavoprotein subunit: E0H22_00585; succinate dehydrogenase iron-sulfur subunit: E0H22_00580; succinate dehydrogenase cytochrome b subunit: sdhC (E0H22_00595); succinate dehydrogenase membrane anchor subunit: sdhD (E0H22_00590).
9. Fumarate <=> (S)-Malate. (S)-Malate <=> Fumarate + H2O (R01082, EC 4.2.1.2). Catalysed by fumarate hydratase, class I: E0H22_18305; fumarate hydratase, class II: fumC (E0H22_08880), E0H22_13275.
10. (S)-Malate <=> Oxaloacetate. (S)-Malate + NAD+ <=> Oxaloacetate + NADH + H+ (R00342, EC 1.1.1.37). Catalysed by malate dehydrogenase: mdh (E0H22_00855).

[Reaction sequence 3]
1. Glycerone phosphate <=> D-Glyceraldehyde 3-phosphate. D-Glyceraldehyde 3-phosphate <=> Glycerone phosphate (R01015, EC 5.3.1.1). Catalysed by triosephosphate isomerase (TIM): E0H22_12990.
2. D-Glyceraldehyde 3-phosphate <=> 3-Phospho-D-glyceroyl phosphate. D-Glyceraldehyde 3-phosphate + Orthophosphate + NAD+ <=> 3-Phospho-D-glyceroyl phosphate + NADH + H+ (R01061, EC 1.2.1.12). Catalysed by glyceraldehyde 3-phosphate dehydrogenase (phosphorylating): gap (E0H22_20965).
3. 3-Phospho-D-glyceroyl phosphate <=> 3-Phospho-D-glycerate. ATP + 3-Phospho-D-glycerate <=> ADP + 3-Phospho-D-glyceroyl phosphate (R01512, EC 2.7.2.3). Catalysed by phosphoglycerate kinase: E0H22_20970.
4. 3-Phospho-D-glycerate <=> 2-Phospho-D-glycerate. 2-Phospho-D-glycerate <=> 3-Phospho-D-glycerate (R01518, EC 5.4.2.11). Catalysed by 2,3-bisphosphoglycerate-dependent phosphoglycerate mutase: E0H22_01630.
5. 2-Phospho-D-glycerate <=> Phosphoenolpyruvate. 2-Phospho-D-glycerate <=> Phosphoenolpyruvate + H2O (R00658, EC 4.2.1.11). Catalysed by enolase 1/2/3: E0H22_13055.
6. Phosphoenolpyruvate => Pyruvate. ATP + Pyruvate <=> ADP + Phosphoenolpyruvate (R00200, EC 2.7.1.40). Catalysed by pyruvate kinase: pyk (E0H22_21825).

[Reaction sequence 4]
1. Acetyl-CoA + Oxaloacetate <=> Citrate. Reaction R00351 (gltA), as in step 1 of reaction sequence 2.
2. Citrate => cis-Aconitate. Reaction R01325 (acnA), as in step 2 of reaction sequence 2.
3. cis-Aconitate => Isocitrate. Reaction R01900 (acnA), as in step 2 of reaction sequence 2.
4. Isocitrate => Glyoxylate. Isocitrate <=> Succinate + Glyoxylate (R00479, EC 4.1.3.1). Catalysed by isocitrate/methylisocitrate lyase: E0H22_22630.
5. Acetyl-CoA + Glyoxylate <=> (S)-Malate. (S)-Malate + CoA <=> Acetyl-CoA + H2O + Glyoxylate (R00472, EC 2.3.3.9). Catalysed by malate synthase: E0H22_21195.
6. (S)-Malate <=> Oxaloacetate. Reaction R00342 (mdh), as in step 10 of reaction sequence 2.

[Reaction sequence 5]
1. Glycine + Lipoylprotein <=> [Protein]-S8-aminomethyldihydrolipoyllysine + CO2 (R03425, EC 1.4.4.2). Catalysed by glycine cleavage system P protein (glycine dehydrogenase): gcvP (E0H22_09905).
2. [Protein]-S8-aminomethyldihydrolipoyllysine + Tetrahydrofolate <=> Dihydrolipoylprotein + 5,10-Methylenetetrahydrofolate + Ammonia (R04125, EC 2.1.2.10). Catalysed by glycine cleavage system T protein (aminomethyltransferase): gcvT (E0H22_09915).
3. Dihydrolipoylprotein => Lipoylprotein. Dihydrolipoylprotein + NAD+ <=> Lipoylprotein + NADH + H+ (R03815, EC 1.8.1.4). Catalysed by dihydrolipoyl dehydrogenase: E0H22_00920, lpdA.
4. From the substrate of step 2: Glycine + Tetrahydrofolate => Ammonia + 5,10-Methylenetetrahydrofolate. Glycine + Tetrahydrofolate + NAD+ <=> 5,10-Methylenetetrahydrofolate + Ammonia + CO2 + NADH + H+ (R01221, EC 1.4.1.27). Catalysed by glycine cleavage system P protein (glycine dehydrogenase): gcvP; dihydrolipoyl dehydrogenase: E0H22_00920, lpdA; glycine cleavage system T protein (aminomethyltransferase): gcvT; glycine cleavage system H protein: gcvH (E0H22_09910).

[Reaction sequence 6]
1. 3-Phospho-D-glycerate => 3-Phosphonooxypyruvate. 3-Phospho-D-glycerate + NAD+ <=> 3-Phosphonooxypyruvate + NADH + H+ (R01513, EC 1.1.1.95). Catalysed by D-3-phosphoglycerate dehydrogenase / 2-oxoglutarate reductase: E0H22_07095, E0H22_11005, E0H22_13960, E0H22_14110, E0H22_19955, E0H22_20300.
2. 3-Phosphonooxypyruvate => O-Phospho-L-serine. O-Phospho-L-serine + 2-Oxoglutarate <=> 3-Phosphonooxypyruvate + L-Glutamate (R04173, EC 2.6.1.52). Catalysed by phosphoserine aminotransferase: E0H22_07090.
3. O-Phospho-L-serine => L-Serine. O-Phospho-L-serine + H2O <=> L-Serine + Orthophosphate (R00582, EC 3.1.3.3). Catalysed by phosphoserine phosphatase: serB (E0H22_08975).

[Reaction sequence 7]
1. Propanoyl-CoA => (S)-Methylmalonyl-CoA. ATP + Propanoyl-CoA + HCO3- <=> ADP + Orthophosphate + (S)-Methylmalonyl-CoA (R01859, EC 6.4.1.3). Catalysed by propionyl-CoA carboxylase alpha subunit: E0H22_11455; propionyl-CoA carboxylase beta subunit: E0H22_16555; acetyl-CoA/propionyl-CoA/long-chain acyl-CoA carboxylase, biotin carboxylase, biotin carboxyl carrier protein: E0H22_25270.
2. (S)-Methylmalonyl-CoA => (R)-Methylmalonyl-CoA. (R)-Methylmalonyl-CoA <=> (S)-Methylmalonyl-CoA (R02765, EC 5.1.99.1). Catalysed by methylmalonyl-CoA/ethylmalonyl-CoA epimerase: mce (E0H22_12790).
3. (R)-Methylmalonyl-CoA <=> Succinyl-CoA (R00833, EC 5.4.99.2). Catalysed by methylmalonyl-CoA mutase: E0H22_17895, E0H22_17910.

[Reaction sequence 8]
1. L-Serine => O-Acetyl-L-serine. L-Serine + Acetyl-CoA <=> O-Acetyl-L-serine + CoA (R00586, EC 2.3.1.30). Catalysed by serine O-acetyltransferase: cysE (E0H22_17435).
2. O-Acetyl-L-serine + Hydrogen sulfide => L-Cysteine. O-Acetyl-L-serine + Hydrogen sulfide <=> L-Cysteine + Acetate (R00897, EC 2.5.1.47). Catalysed by cysteine synthase: E0H22_13680.

[Reaction sequence 9]
1. (S)-Malate <=> Pyruvate + CO2. (S)-Malate + NADP+ <=> Pyruvate + CO2 + NADPH + H+ (R00216, EC 1.1.1.40). Catalysed by malate dehydrogenase (oxaloacetate-decarboxylating)(NADP+): E0H22_12390.
2. Pyruvate => Phosphoenolpyruvate. ATP + Pyruvate + Orthophosphate <=> AMP + Phosphoenolpyruvate + Diphosphate (R00206, EC 2.7.9.1). Catalysed by pyruvate, orthophosphate dikinase: E0H22_06045.

[Reaction sequence 10 (genes listed for only part of it)]
1. CO2 + D-Ribulose 1,5-bisphosphate => 3-Phospho-D-glycerate. Reaction R00024. No gene is listed for this step.
2. 3-Phospho-D-glycerate <=> 3-Phospho-D-glyceroyl phosphate. Reaction R01512 (E0H22_20970), as in step 3 of reaction sequence 3.
3. 3-Phospho-D-glyceroyl phosphate <=> D-Glyceraldehyde 3-phosphate. Reaction R01061 (gap), as in step 2 of reaction sequence 3.
4. D-Glyceraldehyde 3-phosphate <=> Glycerone phosphate. Reaction R01015 (E0H22_12990), as in step 1 of reaction sequence 3.
5. D-Glyceraldehyde 3-phosphate + Glycerone phosphate <=> D-Fructose 1,6-bisphosphate. D-Fructose 1,6-bisphosphate <=> Glycerone phosphate + D-Glyceraldehyde 3-phosphate (R01068, EC 4.1.2.13). Catalysed by fructose-bisphosphate aldolase, class I: E0H22_20995; fructose-bisphosphate aldolase, class II: E0H22_20980.
6. D-Fructose 1,6-bisphosphate => D-Fructose 6-phosphate. D-Fructose 1,6-bisphosphate + H2O <=> D-Fructose 6-phosphate + Orthophosphate (R00762, EC 3.1.3.11). Catalysed by fructose-1,6-bisphosphatase I: E0H22_19800; fructose-1,6-bisphosphatase II / sedoheptulose-1,7-bisphosphatase: glpX (E0H22_13240).
7. D-Fructose 6-phosphate + D-Glyceraldehyde 3-phosphate <=> D-Erythrose 4-phosphate + D-Xylulose 5-phosphate. Reaction R01067 (tkt), as in step 8 of reaction sequence 1.
8. D-Erythrose 4-phosphate + Glycerone phosphate => Sedoheptulose 1,7-bisphosphate. Sedoheptulose 1,7-bisphosphate <=> Glycerone phosphate + D-Erythrose 4-phosphate (R01829, EC 4.1.2.13). Catalysed by fructose-bisphosphate aldolase, class I: E0H22_20995; fructose-bisphosphate aldolase, class II: E0H22_20980.
9. From the product of step 7: D-Erythrose 4-phosphate + D-Fructose 6-phosphate <=> Sedoheptulose 7-phosphate + D-Glyceraldehyde 3-phosphate. Reaction R08575 (E0H22_08135), as in step 7 of reaction sequence 1.
10. From the product of step 8: Sedoheptulose 1,7-bisphosphate => Sedoheptulose 7-phosphate. Sedoheptulose 1,7-bisphosphate + H2O <=> Sedoheptulose 7-phosphate + Orthophosphate (R01845, EC 3.1.3.11, 3.1.3.37). Catalysed by fructose-1,6-bisphosphatase II / sedoheptulose-1,7-bisphosphatase: glpX.
11. Sedoheptulose 7-phosphate + D-Glyceraldehyde 3-phosphate <=> D-Ribose 5-phosphate + D-Xylulose 5-phosphate. Reaction R01641 (tkt), as in step 6 of reaction sequence 1.
12. D-Ribose 5-phosphate <=> D-Ribulose 5-phosphate. Reaction R01056 (rpiA), as in step 5 of reaction sequence 1.
13. From the product of step 11: D-Xylulose 5-phosphate <=> D-Ribulose 5-phosphate. Reaction R01529 (E0H22_10260), as in step 4 of reaction sequence 1.
14. D-Ribulose 5-phosphate => D-Ribulose 1,5-bisphosphate. Reaction R01523. No gene is listed for this step.

[Reaction sequence 11 (genes listed for only part of it)]
1. Acetyl-CoA <=> Acetoacetyl-CoA. 2 Acetyl-CoA <=> CoA + Acetoacetyl-CoA (R00238, EC 2.3.1.9). Catalysed by acetyl-CoA C-acetyltransferase: E0H22_03030, E0H22_11375, E0H22_16010, E0H22_16140, E0H22_20225, E0H22_20560, E0H22_20805, E0H22_22250, E0H22_22365, E0H22_23775.
2. Acetoacetyl-CoA <=> (R)-3-Hydroxybutanoyl-CoA. (R)-3-Hydroxybutanoyl-CoA + NADP+ <=> Acetoacetyl-CoA + NADPH + H+ (R01977, EC 1.1.1.36). Catalysed by acetoacetyl-CoA reductase: phbB (E0H22_22360).
3. (R)-3-Hydroxybutanoyl-CoA <=> Crotonoyl-CoA. (R)-3-Hydroxybutanoyl-CoA <=> Crotonoyl-CoA + H2O (R03027, EC 4.2.1.55). Catalysed by 3-hydroxybutyryl-CoA dehydratase: E0H22_21870.
4. Crotonoyl-CoA => (2S)-Ethylmalonyl-CoA. Reaction R09291. No gene is listed for this step.
5. (2S)-Ethylmalonyl-CoA <=> (2R)-Ethylmalonyl-CoA (R09979, EC 5.1.99.1). Catalysed by methylmalonyl-CoA/ethylmalonyl-CoA epimerase: mce.
6. (2R)-Ethylmalonyl-CoA => (2S)-Methylsuccinyl-CoA. Reaction R09292. No gene is listed for this step.
7. (2S)-Methylsuccinyl-CoA => 2-Methylfumaryl-CoA. Reaction R09293. No gene is listed for this step.
8. 2-Methylfumaryl-CoA <=> L-erythro-3-Methylmalyl-CoA. Reaction R05076. No gene is listed for this step.
9. L-erythro-3-Methylmalyl-CoA <=> Propanoyl-CoA + Glyoxylate. Reaction R00934. No gene is listed for this step.
10. Glyoxylate <=> L-Malyl-CoA. Reaction R00473. No gene is listed for this step.
11. L-Malyl-CoA => (S)-Malate. Reaction R10612. No gene is listed for this step.
12. From the product of step 9: Propanoyl-CoA => (S)-Methylmalonyl-CoA. Reaction R01859 (E0H22_11455, E0H22_16555, E0H22_25270), as in step 1 of reaction sequence 7.
13. (S)-Methylmalonyl-CoA => (R)-Methylmalonyl-CoA. Reaction R02765 (mce), as in step 2 of reaction sequence 7.
14. (R)-Methylmalonyl-CoA => Succinyl-CoA. Reaction R00833 (E0H22_17895, E0H22_17910), as in step 3 of reaction sequence 7.

[Reaction sequence 12 (genes listed for only part of it)]
1. Glycine => L-Serine. 5,10-Methylenetetrahydrofolate + Glycine + H2O <=> Tetrahydrofolate + L-Serine (R00945, EC 2.1.2.1). Catalysed by glycine hydroxymethyltransferase: E0H22_12410.
2. L-Serine => Hydroxypyruvate. L-Serine + Glyoxylate <=> Hydroxypyruvate + Glycine (R00588, EC 2.6.1.45). Catalysed by alanine-glyoxylate transaminase / serine-glyoxylate transaminase / serine-pyruvate transaminase: E0H22_00275, E0H22_09130.
3. Hydroxypyruvate => D-Glycerate. Reaction R01388. No gene is listed for this step.
4. D-Glycerate => 2-Phospho-D-glycerate. D-Glycerate + ATP <=> 2-Phospho-D-glycerate + ADP (R08572, EC 2.7.1.165). Catalysed by glycerate 2-kinase: E0H22_20625.
5. 2-Phospho-D-glycerate <=> Phosphoenolpyruvate. Reaction R00658 (E0H22_13055), as in step 5 of reaction sequence 3.
6. Phosphoenolpyruvate => Oxaloacetate. Orthophosphate + Oxaloacetate <=> H2O + Phosphoenolpyruvate + CO2 (R00345, EC 4.1.1.31). Catalysed by phosphoenolpyruvate carboxylase: E0H22_18140.
7. Oxaloacetate <=> (S)-Malate. Reaction R00342 (mdh), as in step 10 of reaction sequence 2.
8. (S)-Malate => L-Malyl-CoA. Reaction R01256. No gene is listed for this step.
9. L-Malyl-CoA <=> Glyoxylate. Reaction R00473. No gene is listed for this step.
10. Glyoxylate => Glycine. Reaction R00588 (E0H22_00275, E0H22_09130), as in step 2 of reaction sequence 12.

[Reaction sequence 13 (genes listed for only part of it)]
1. D-Gluconic acid => 2-Dehydro-3-deoxy-D-gluconate. Reaction R01538. No gene is listed for this step.
2. 2-Dehydro-3-deoxy-D-gluconate => 2-Dehydro-3-deoxy-6-phospho-D-gluconate. ATP + 2-Dehydro-3-deoxy-D-gluconate <=> ADP + 2-Dehydro-3-deoxy-6-phospho-D-gluconate (R01541, EC 2.7.1.45). Catalysed by 2-dehydro-3-deoxygluconokinase: E0H22_11365.
3. 2-Dehydro-3-deoxy-6-phospho-D-gluconate <=> D-Glyceraldehyde 3-phosphate + Pyruvate (R05605, EC 4.1.2.14). Catalysed by 2-dehydro-3-deoxyphosphogluconate aldolase / (4S)-4-hydroxy-2-oxoglutarate aldolase: eda (E0H22_11370).
4. D-Glyceraldehyde 3-phosphate <=> 3-Phospho-D-glyceroyl phosphate. Reaction R01061 (gap), as in step 2 of reaction sequence 3.
5. 3-Phospho-D-glyceroyl phosphate <=> 3-Phospho-D-glycerate. Reaction R01512 (E0H22_20970), as in step 3 of reaction sequence 3.

[Further reactions]
Acetyl-CoA => Malonyl-CoA. ATP + Acetyl-CoA + HCO3- <=> ADP + Orthophosphate + Malonyl-CoA (R00742, EC 6.4.1.2). Catalysed by acetyl-CoA carboxylase, biotin carboxylase subunit: accC (E0H22_15190); acetyl-CoA carboxylase carboxyl transferase subunit alpha: E0H22_04735; acetyl-CoA carboxylase carboxyl transferase subunit beta: E0H22_01850; acetyl-CoA carboxylase biotin carboxyl carrier protein: accB (E0H22_15185); acetyl-CoA/propionyl-CoA/long-chain acyl-CoA carboxylase, biotin carboxylase, biotin carboxyl carrier protein: E0H22_25270.
3-Hydroxypropionyl-CoA => Propenoyl-CoA. 3-Hydroxypropionyl-CoA <=> Propenoyl-CoA + H2O (R03045, EC 4.2.1.17). Catalysed by 3-hydroxyacyl-CoA dehydrogenase / enoyl-CoA hydratase / 3-hydroxybutyryl-CoA epimerase: E0H22_03025, E0H22_22245.
Crotonoyl-CoA <=> (S)-3-Hydroxybutanoyl-CoA. (S)-3-Hydroxybutanoyl-CoA <=> Crotonoyl-CoA + H2O (R03026, EC 4.2.1.150, 4.2.1.17). Catalysed by short-chain-enoyl-CoA hydratase: E0H22_25045; 3-hydroxyacyl-CoA dehydrogenase / enoyl-CoA hydratase / 3-hydroxybutyryl-CoA epimerase: E0H22_03025, E0H22_22245.
(S)-3-Hydroxybutanoyl-CoA <=> Acetoacetyl-CoA. (S)-3-Hydroxybutanoyl-CoA + NAD+ <=> Acetoacetyl-CoA + NADH + H+ (R01975, EC 1.1.1.35). Catalysed by 3-hydroxyacyl-CoA dehydrogenase / enoyl-CoA hydratase / 3-hydroxybutyryl-CoA epimerase: E0H22_03025, E0H22_22245; 3-hydroxyacyl-CoA dehydrogenase: E0H22_20570.
Glyoxylate + L-Glutamate => 2-Oxoglutarate + Glycine. Glycine + 2-Oxoglutarate <=> Glyoxylate + L-Glutamate (R00372, EC 2.6.1.44). Catalysed by alanine-glyoxylate transaminase / serine-glyoxylate transaminase / serine-pyruvate transaminase: E0H22_00275, E0H22_09130.
Glyoxylate => Glycine. L-Alanine + Glyoxylate <=> Pyruvate + Glycine (R00369, EC 2.6.1.44). Catalysed by alanine-glyoxylate transaminase / serine-glyoxylate transaminase / serine-pyruvate transaminase: E0H22_00275, E0H22_09130.
Acetate => Acetyl-CoA. ATP + Acetate + CoA <=> AMP + Diphosphate + Acetyl-CoA (R00235, EC 6.2.1.1). Catalysed by acetyl-CoA synthetase: acs (E0H22_01080), E0H22_15975, E0H22_19910, E0H22_25305.
10-Formyltetrahydrofolate => 5,10-Methenyltetrahydrofolate. 5,10-Methenyltetrahydrofolate + H2O <=> 10-Formyltetrahydrofolate + H+ (R01655, EC 3.5.4.9). Catalysed by methylenetetrahydrofolate dehydrogenase (NADP+) / methenyltetrahydrofolate cyclohydrolase: folD (E0H22_02130).
5,10-Methenyltetrahydrofolate => 5,10-Methylenetetrahydrofolate. 5,10-Methylenetetrahydrofolate + NADP+ <=> 5,10-Methenyltetrahydrofolate + NADPH (R01220, EC 1.5.1.5). Catalysed by methylenetetrahydrofolate dehydrogenase (NADP+) / methenyltetrahydrofolate cyclohydrolase: folD.
5,10-Methylenetetrahydrofolate => 5-Methyltetrahydrofolate. 5-Methyltetrahydrofolate + NAD+ <=> 5,10-Methylenetetrahydrofolate + NADH + H+ (R07168, EC 1.5.1.54). Catalysed by methylenetetrahydrofolate reductase (NADH): metF (E0H22_21475).
3-Oxopropanoate => Acetyl-CoA. 3-Oxopropanoate + CoA + NAD+ <=> Acetyl-CoA + CO2 + NADH + H+ (R00705, EC 1.2.1.18, 1.2.1.27). Catalysed by malonate-semialdehyde dehydrogenase (acetylating) / methylmalonate-semialdehyde dehydrogenase: E0H22_15995.
3-Oxopropanoate => Acetyl-CoA. 3-Oxopropanoate + CoA + NADP+ <=> Acetyl-CoA + CO2 + NADPH + H+ (R00706, EC 1.2.1.18). Catalysed by malonate-semialdehyde dehydrogenase (acetylating) / methylmalonate-semialdehyde dehydrogenase: E0H22_15995.
Oxaloacetate => Phosphoenolpyruvate. ATP + Oxaloacetate <=> ADP + Phosphoenolpyruvate + CO2 (R00341, EC 4.1.1.49). Catalysed by phosphoenolpyruvate carboxykinase (ATP): E0H22_23120.
D-Ribose 5-phosphate <=> 5-Phospho-alpha-D-ribose 1-diphosphate. ATP + D-Ribose 5-phosphate <=> AMP + 5-Phospho-alpha-D-ribose 1-diphosphate (R01049, EC 2.7.6.1). Catalysed by ribose-phosphate pyrophosphokinase: E0H22_06805.
2-Oxoglutarate <=> L-Glutamate. L-Glutamate + NADP+ + H2O <=> 2-Oxoglutarate + Ammonia + NADPH + H+ (R00248, EC 1.4.1.3). Catalysed by glutamate dehydrogenase (NAD(P)+): E0H22_11635.
(Z)-But-2-ene-1,2,3-tricarboxylate <=> (2S,3R)-3-Hydroxybutane-1,2,3-tricarboxylate. (2S,3R)-3-Hydroxybutane-1,2,3-tricarboxylate <=> (Z)-But-2-ene-1,2,3-tricarboxylate + H2O (R04425, EC 4.2.1.99). Catalysed by aconitate hydratase A / 2-methylisocitrate dehydratase: acnA.
Pyruvate => Acetyl-CoA. Pyruvate + CoA + NAD+ <=> Acetyl-CoA + CO2 + NADH + H+ (R00209, EC 1.2.1.104). Catalysed by pyruvate dehydrogenase E1 component subunit alpha: pdhA (E0H22_13095), pdhA (E0H22_24255); pyruvate dehydrogenase E1 component subunit beta: E0H22_13100; pyruvate dehydrogenase E1 component: E0H22_18640; dihydrolipoyl dehydrogenase: E0H22_00920, lpdA; pyruvate dehydrogenase E2 component (dihydrolipoyllysine-residue acetyltransferase): E0H22_13110.
Succinate semialdehyde <=> 4-Hydroxybutanoic acid. 4-Hydroxybutanoic acid + NAD+ <=> Succinate semialdehyde + NADH + H+ (R01644, EC 1.1.1.61). Catalysed by 4-hydroxybutyrate dehydrogenase: E0H22_05370.
(S)-3-Hydroxybutanoyl-CoA <=> Acetoacetyl-CoA. (S)-3-Hydroxybutanoyl-CoA + NADP+ <=> Acetoacetyl-CoA + NADPH + H+ (R01976, EC 1.1.1.157). Catalysed by 3-hydroxybutyryl-CoA dehydrogenase: E0H22_08220, E0H22_23460, E0H22_25025, E0H22_25030.
2-Oxoglutarate => Succinyl-CoA. 2-Oxoglutarate + CoA + NAD+ <=> Succinyl-CoA + CO2 + NADH + H+ (R08549, EC 1.2.1.105). Catalysed by 2-oxoglutarate dehydrogenase E1 component: E0H22_00905; dihydrolipoyl dehydrogenase: E0H22_00920, lpdA; 2-oxoglutarate dehydrogenase E2 component (dihydrolipoamide succinyltransferase): odhB.
alpha-D-Glucose 6-phosphate <=> beta-D-Fructose 6-phosphate (R02740, EC 5.3.1.9). Catalysed by transaldolase / glucose-6-phosphate isomerase: E0H22_08135.
L-Serine => Ammonia + Pyruvate. L-Serine <=> Pyruvate + Ammonia (R00220, EC 4.3.1.19). Catalysed by threonine dehydratase: ilvA (E0H22_16055), E0H22_18605.
Formate => CO2. Formate + NAD+ <=> H+ + CO2 + NADH (R00519, EC 1.17.1.9). Catalysed by formate dehydrogenase major subunit: E0H22_04210, E0H22_04690; formate dehydrogenase iron-sulfur subunit: E0H22_04685; formate dehydrogenase subunit delta: E0H22_04700; formate dehydrogenase subunit gamma: E0H22_04680; formate dehydrogenase beta subunit: E0H22_04215.
D-Gluconic acid => 6-Phospho-D-gluconate. ATP + D-Gluconic acid <=> ADP + 6-Phospho-D-gluconate (R01737, EC 2.7.1.12). Catalysed by gluconokinase: E0H22_08115.
Formaldehyde => Formate. Formaldehyde + NAD+ + H2O <=> Formate + NADH + H+ (R00604, EC 1.2.1.46). Catalysed by glutathione-independent formaldehyde dehydrogenase: E0H22_23285.
Formaldehyde => Formate. S-(Hydroxymethyl)glutathione + NAD+ <=> S-Formylglutathione + NADH + H+ (R06983, EC 1.1.1.284). Catalysed by S-(hydroxymethyl)glutathione dehydrogenase / alcohol dehydrogenase: E0H22_11420.
Formamide => Formate + Ammonia. Formamide + H2O <=> Formate + Ammonia (R00524, EC 3.5.1.49). Catalysed by formamidase: E0H22_18670.
D-Glucono-1,5-lactone => D-Gluconic acid. D-Glucono-1,5-lactone + H2O <=> D-Gluconic acid (R01519, EC 3.1.1.17). Catalysed by gluconolactonase: E0H22_08365, E0H22_09580, E0H22_18135.

The pathway described above: Carbon metabolism - Rhodopseudomonas boonkerdii
KEGG pathway rbk01200
Class: Pathway map

[Modules complete in this genome]
Serine biosynthesis, glycerate-3P => serine (M00020)
Cysteine biosynthesis, serine => cysteine (M00021)
Citrate cycle, first carbon oxidation, oxaloacetate => 2-oxoglutarate (M00010)
Citrate cycle, second carbon oxidation, 2-oxoglutarate => oxaloacetate (M00011)
Glyoxylate cycle (M00012)
Glycolysis, core module involving three-carbon compounds (M00002)
Pentose phosphate pathway (Pentose phosphate cycle) (M00004)
PRPP biosynthesis, ribose-5P => PRPP (M00005)
Pentose phosphate pathway, oxidative phase, glucose-6P => ribulose-5P (M00006)
Pentose phosphate pathway, non-oxidative phase, fructose-6P => ribose-5P (M00007)
Citrate cycle (TCA cycle, Krebs cycle) (M00009)
Propanoyl-CoA metabolism, propanoyl-CoA => succinyl-CoA (M00741)
Glycine cleavage system (M00621)
CAM (Crassulacean acid metabolism), dark (M00168)
Pyruvate oxidation, pyruvate => acetyl-CoA (M00307)
CAM (Crassulacean acid metabolism), light (M00169)
